AGORA 1.03 Acinetobacter haemolyticus NIPH 261: Terpenoid backbone biosynthesis
Organism: Acinetobacter haemolyticus NIPH 261
13 reactions and 7 genes.

1. 1-deoxy-D-xylulose 5-phosphate synthase, EC 2.2.1.7
   Glyceraldehyde 3-phosphate + H+ + pyruvate => CO2 + 1-deoxy-D-xylulose 5-phosphate  (cytosol)
   Genes: 1217986.3.peg.417

2. 1-deoxy-D-xylulose reductoisomerase, reversible
   1-deoxy-D-xylulose 5-phosphate + H+ + NADPH <=> 2-C-methyl-D-erythritol 4-phosphate + NADP+  (cytosol)
   Genes: g.31235.CDS.2928

3. 2-C-methyl-D-erythritol 4-phosphate cytidylyltransferase, EC 2.7.7.60
   2-C-methyl-D-erythritol 4-phosphate + CTP + H+ => 4-(cytidine 5-diphospho)-2-C-methyl-D-erythritol + Diphosphate  (cytosol)
   Genes: g.31235.CDS.1374

4. 4-(cytidine 5-diphospho)-2-C-methyl-D-erythritol kinase, EC 2.7.1.148
   4-(cytidine 5-diphospho)-2-C-methyl-D-erythritol + ATP => 2-phospho-4-(cytidine 5-diphospho)-2-C-methyl-D-erythritol + ADP + H+  (cytosol)
   Genes: g.31235.CDS.2910

5. 2-C-methyl-D-erythritol 2,4-cyclodiphosphate synthase, EC 4.6.1.12
   2-phospho-4-(cytidine 5-diphospho)-2-C-methyl-D-erythritol => 2-C-methyl-D-erythritol 2,4-cyclodiphosphate + CMP  (cytosol)
   Genes: g.31235.CDS.2927

6. 2C-methyl-D-erythritol 2,4 cyclodiphosphate dehydratase
   2-C-methyl-D-erythritol 2,4-cyclodiphosphate + NADH => 1-hydroxy-2-methyl-2-(E)-butenyl 4-diphosphate + H2O + NAD+  (cytosol)
   Genes: g.31235.CDS.931

7. 1-hydroxy-2-methyl-2-(E)-butenyl 4-diphosphate reductase (dmpp), EC 1.17.1.2
   1-hydroxy-2-methyl-2-(E)-butenyl 4-diphosphate + H+ + NADH => Dimethylallyl diphosphate + H2O + NAD+  (cytosol)
   Genes: g.31235.CDS.232

8. 4-hydroxy-3-methylbut-2-enyl diphosphate reductase (NADP), reversible
   1-hydroxy-2-methyl-2-(E)-butenyl 4-diphosphate + H+ + NADPH <=> Dimethylallyl diphosphate + H2O + NADP+  (cytosol)
   Genes: g.31235.CDS.232

9. 1-hydroxy-2-methyl-2-(E)-butenyl 4-diphosphate reductase (ipdp), EC 1.17.1.2
   1-hydroxy-2-methyl-2-(E)-butenyl 4-diphosphate + H+ + NADH => H2O + Isopentenyl diphosphate + NAD+  (cytosol)
   Genes: g.31235.CDS.232

10. all-trans-Heptaprenyltransferase
   all-trans-Heptaprenyl diphosphate + Isopentenyl diphosphate => all-trans-Octaprenyl diphosphate + Diphosphate  (cytosol)
   Genes: unknown gene

11. trans-hexaprenyltranstransferase, EC 2.5.1.-
   all-trans-Hexaprenyl diphosphate + Isopentenyl diphosphate => all-trans-Heptaprenyl diphosphate + Diphosphate  (cytosol)
   Genes: unknown gene

12. Hexaprenyl-pyrophosphate-synthase
   Farnesyl diphosphate + 3 Isopentenyl diphosphate => all-trans-Hexaprenyl diphosphate + 3 Diphosphate  (cytosol)
   Genes: unknown gene

13. isopentenyl-diphosphateNAD(P)+ oxidoreductase
   1-hydroxy-2-methyl-2-(E)-butenyl 4-diphosphate + H+ + NADPH => H2O + Isopentenyl diphosphate + NADP+  (cytosol)
   Genes: g.31235.CDS.232

Genes: g.31235.CDS.2910, g.31235.CDS.232, g.31235.CDS.2928, 1217986.3.peg.417, g.31235.CDS.931, g.31235.CDS.2927, g.31235.CDS.1374